Path2Models BMID000000142428: Vitamin B6 metabolism
Organism: Acinetobacter baumannii (strain TCDC-AB0715)
10 reactions and 6 genes.
The model assigns no subsystems; reactions are grouped by the KEGG pathway of their KEGG reaction, so a group may be only a fragment of its pathway. Arrows are two-way because the pipeline did not curate directions.

- H2O + dioxygen + pyridoxaminium(1+) <-> NH4(+) + hydrogen peroxide + pyridoxal in the intracellular. Pyridoxamine:oxygen oxidoreductase (deaminating) (EC 1.4.3.5), encoded by ABTW07_3724.
- H2O + pyridoxamine 5'-phosphate(1-) + dioxygen <-> NH4(+) + pyridoxal 5'-phosphate + hydrogen peroxide in the intracellular. Pyridoxamine-5'-phosphate:oxygen oxidoreductase (deaminating) (EC 1.4.3.5), encoded by ABTW07_3724.
- dioxygen + pyridoxine 5'-phosphate(2-) <-> pyridoxal 5'-phosphate + hydrogen peroxide in the intracellular. Pyridoxine 5-phosphate:oxygen oxidoreductase (EC 1.4.3.5), encoded by ABTW07_3724.
- dioxygen + pyridoxine <-> hydrogen peroxide + pyridoxal in the intracellular. Pyridoxine:oxygen oxidoreductase (deaminating) (EC 1.1.3.12, 1.4.3.5), encoded by ABTW07_3724.
- H(+) + pyridoxal + NADPH <-> pyridoxine + NADP(+) in the intracellular. Pyridoxine:NADP+ 4-oxidoreductase (EC 1.1.1.65), encoded by ABTW07_3724.
- 2 H(+) + NADH(2-) + (2S)-2-amino-3-oxo-4-(phosphonatooxy)butanoate <-> 4-(phosphonooxy)-L-threonine + NAD(+) in the intracellular. NAD-dependent threonine 4-phosphate dehydrogenase (EC 1.1.1.262), encoded by ABTW07_3414.
- H(+) + NADH(2-) + (R)-3-hydroxy-2-oxo-4-(phosphonatoooxy)butanoate <-> 4-O-phosphonato-D-erythronate(3-) + NAD(+) in the intracellular. 4-phospho-D-erythronate:NAD+ 2-oxidoreductase (EC 1.1.1.290), encoded by ABTW07_3103.
- H2O + 4-(phosphonooxy)-L-threonine <-> 4-hydroxy-L-threonine + phosphate in the intracellular. O-Phospho-4-hydroxy-L-threonine phospho-lyase (adding water) (EC 4.2.3.1), encoded by ABTW07_0291.
- 2-oxoglutarate + 4-(phosphonooxy)-L-threonine <-> (R)-3-hydroxy-2-oxo-4-(phosphonatoooxy)butanoate + L-glutamate in the intracellular. O-Phospho-4-hydroxy-L-threonine:2-oxoglutarate aminotransferase (EC 2.6.1.52), encoded by ABTW07_3082.
- H(+) + 2 H2O + pyridoxine 5'-phosphate(2-) + phosphate <-> 3-ammonio-2-oxopropyl phosphate(1-) + 1-deoxy-D-xylulose 5-phosphate(2-) in the intracellular. pyridoxine 5'-phosphate synthase (EC 2.6.99.2), encoded by ABTW07_2966.

Genes: ABTW07_3724, ABTW07_0291, ABTW07_3414, ABTW07_3082, ABTW07_3103, ABTW07_2966